One subsystem of Gut microbiome atlas model msp_0771, a genome-scale metabolic model of Clostridiales bacterium UBA644 (metagenomic species pangenome msp_0771): 11 reactions.
The model file names no subsystems; reactions are grouped by the subsystem or pathway that their identifiers have in BiGG, VMH, KEGG or MetaCyc, so a group may be only a fragment of its pathway.

1. L-Arogenate hydro-lyase (decarboxylating), EC 4.2.1.51, 4.2.1.91
   H+ + Pretyrosine -> H2O + CO2 + L-Phenylalanine  (cytosol)

2. Phosphoenolpyruvate:D-erythrose-4-phosphate, EC 2.5.1.54, 4.1.2.15
   H2O + Phosphoenolpyruvate + D-Erythrose4-phosphate -> Phosphate + H+ + DAHP  (cytosol)

3. 2-Dehydro-3-deoxy-D-arabino-heptonate 7-phosphate phosphate-lyase, EC 4.2.3.4, 4.6.1.3
   DAHP -> Phosphate + H+ + 5-Dehydroquinate  (cytosol)

4. 3-Dehydroquinate hydro-lyase, EC 4.2.1.10
   5-Dehydroquinate -> H2O + 3-Dehydroshikimate  (cytosol)

5. Shikimate:NADP+ 5-oxidoreductase, EC 1.1.1.25, 1.1.1.282
   NADP + Shikimate <-> NADPH + H+ + 3-Dehydroshikimate  (cytosol)

6. ATP:shikimate 3-phosphotransferase, EC 2.7.1.71
   ATP + Shikimate -> ADP + 3-phosphoshikimate  (cytosol)

7. Phosphoenolpyruvate:3-phosphoshikimate, EC 2.5.1.19
   Phosphoenolpyruvate + 3-phosphoshikimate <-> Phosphate + H+ + 5-O--1-Carboxyvinyl-3-phosphoshikimate  (cytosol)

8. 5-O-(1-Carboxyvinyl)-3-phosphoshikimate phosphate-lyase, EC 4.2.3.5
   5-O--1-Carboxyvinyl-3-phosphoshikimate -> Phosphate + H+ + Chorismate  (cytosol)

9. Chorismate pyruvatemutase, EC 5.4.99.5
   Chorismate -> Prephenate  (cytosol)

10. Prephenate hydro-lyase (decarboxylating), EC 4.2.1.51, 4.2.1.91
   H+ + Prephenate -> H2O + CO2 + Phenylpyruvate  (cytosol)

11. Prephenate:NAD+ oxidoreductase(decarboxylating), EC 1.3.1.12, 1.3.1.43, 1.3.1.52
   NAD + Prephenate -> NADH + CO2 + p-hydroxyphenylpyruvate  (cytosol)

Subsystem: Phenylalanine, tyrosine and tryptophan biosynthesis